A KEGG organism pathway
Organism: Chlamydia trachomatis RC-L2(s)/46 (Prokaryotes > Bacteria > Chlamydiota > Chlamydia)
Projected from a reference pathway through KEGG orthologs, so not all of it need apply to this organism.

Reactions:
* L-Aspartate => 4-Phospho-L-aspartate. ATP + L-Aspartate <=> ADP + 4-Phospho-L-aspartate (R00480, EC 2.7.2.4). Catalysed by aspartate kinase: CTRC46_01895.
* Pyruvate + L-Aspartate 4-semialdehyde => (2S,4S)-4-Hydroxy-2,3,4,5-tetrahydrodipicolinate. L-Aspartate 4-semialdehyde + Pyruvate <=> (2S,4S)-4-Hydroxy-2,3,4,5-tetrahydrodipicolinate + H2O (R10147, EC 4.3.3.7). Catalysed by 4-hydroxy-tetrahydrodipicolinate synthase: CTRC46_01890.
* (2S,4S)-4-Hydroxy-2,3,4,5-tetrahydrodipicolinate => 2,3,4,5-Tetrahydrodipicolinate. 2,3,4,5-Tetrahydrodipicolinate + NAD+ + H2O <=> (2S,4S)-4-Hydroxy-2,3,4,5-tetrahydrodipicolinate + NADH + H+ (R04198, EC 1.17.1.8). Catalysed by 4-hydroxy-tetrahydrodipicolinate reductase: CTRC46_01905.
* (2S,4S)-4-Hydroxy-2,3,4,5-tetrahydrodipicolinate => 2,3,4,5-Tetrahydrodipicolinate. 2,3,4,5-Tetrahydrodipicolinate + NADP+ + H2O <=> (2S,4S)-4-Hydroxy-2,3,4,5-tetrahydrodipicolinate + NADPH + H+ (R04199, EC 1.17.1.8). Catalysed by 4-hydroxy-tetrahydrodipicolinate reductase: CTRC46_01905.

Other genes on the map:
* CTRC46_01900: aspartate-semialdehyde dehydrogenase [K00133; EC 1.2.1.11]

Name of this pathway: Monobactam biosynthesis - Chlamydia trachomatis RC-L2(s)/46
KEGG pathway ctry00261
Class: Metabolism > Biosynthesis of other secondary metabolites

Monobactams are beta-lactam antibiotics containing a monocyclic beta-lactam nucleus, which is structurally different from penicillin and cephalosporin core structures with another fused ring. This diagram shows biosynthesis of nocardicin A, a naturally occurring monobactam, via the pentapeptide formed by condensation of L-4-hydroxyphenylglycine (L-pHPG), L-arginine and L-serine. Other naturally occurring monobactams are also shown but the biosynthetic pathway is not yet fully characterized. Sulfazecin and other 3-aminomonobactamic acid derivatives are derived from serine or threonine, and tabtoxinine-beta-lactam is a phytotoxin. Aztreonam, a synthetic monobactam originally isolated as SQ 26,180 from Chromobacterium violaceum, is the first clinically used monobactam.
